ecYeastGEM_LpH (SysBioChalmers/workshops): Glutathione metabolism
Organism: Saccharomyces cerevisiae S288C
67 reactions and 28 genes.

1. gamma-glutamylcysteine synthetase (No1)
   ATP + L-cysteine + L-glutamate + 2.726e-08 prot_P32477 → ADP + H+ + L-gamma-glutamyl-L-cysteine + phosphate  (cytoplasm)
   Genes: GSH1 [YJL101C]

2. glutathione synthetase (No1)
   ATP + L-gamma-glutamyl-L-cysteine + L-glycine + 2.1368e-05 prot_Q08220 → ADP + glutathione + H+ + phosphate  (cytoplasm)
   Genes: GSH2 [YOL049W]

3. g-glutamyltransferase (No1)
   glutathione + L-alanine + 1.5432e-06 prot_Q05902 → L-cysteinylglycine + L-gamma-glutamyl-L-alanine  (cytoplasm)
   Genes: ECM38 [YLR299W]

4. glutathione peridoxase (arm)
   2 glutathione + hydrogen peroxide → pmet_r_0483  (cytoplasm)
   Genes: URE2 [YNL229C] or GPX2 [YBR244W] or GRX1 [YCL035C] or GRX2 [YDR513W] or HYR1 [YIR037W] or GPX1 [YKL026C]

5. glutathione peridoxase (No1)
   pmet_r_0483 + 4.1459e-07 prot_P23202 → glutathione disulfide + 2 H2O  (cytoplasm)
   Genes: URE2 [YNL229C]

6. glutathione oxidoreductase (arm)
   glutathione disulfide + H+ + NADPH → pmet_r_0481  (cytoplasm)
   Genes: (GRX1 [YCL035C] and GLR1 [YPL091W]) or (GRX3 [YDR098C] and GLR1 [YPL091W]) or (GRX2 [YDR513W] and GLR1 [YPL091W]) or (GRX4 [YER174C] and GLR1 [YPL091W])

7. glutathione oxidoreductase (No1)
   pmet_r_0481 + 3.0864e-07 prot_P25373 + 3.0864e-07 prot_P41921 → 2 glutathione + NADP(+)  (cytoplasm)
   Genes: GRX1 [YCL035C] and GLR1 [YPL091W]

8. glucose 6-phosphate dehydrogenase (No1)
   D-glucose 6-phosphate + NADP(+) + 4.3897e-07 prot_P11412 → 6-O-phosphono-D-glucono-1,5-lactone + H+ + NADPH  (cytoplasm)
   Genes: ZWF1 [YNL241C]

9. isocitrate dehydrogenase (NADP) (No1)
   isocitrate + NADP(+) + 4.7646e-06 prot_P41939 → 2-oxoglutarate + CO2 + NADPH  (cytoplasm)
   Genes: IDP2 [YLR174W]

10. isocitrate dehydrogenase (NADP) (reversible) (No1)
   2-oxoglutarate + CO2 + NADPH + 3.858e-06 prot_P41939 → isocitrate + NADP(+)  (cytoplasm)
   Genes: IDP2 [YLR174W]

11. phosphogluconate dehydrogenase (arm)
   6-phospho-D-gluconate + NADP(+) → pmet_r_0889  (cytoplasm)
   Genes: GND2 [YGR256W] or GND1 [YHR183W]

12. phosphogluconate dehydrogenase (No1)
   pmet_r_0889 + 7.6313e-06 prot_P53319 → CO2 + D-ribulose 5-phosphate + NADPH  (cytoplasm)
   Genes: GND2 [YGR256W]

13. phosphogluconate dehydrogenase (No2)
   pmet_r_0889 + 7.6313e-06 prot_P38720 → CO2 + D-ribulose 5-phosphate + NADPH  (cytoplasm)
   Genes: GND1 [YHR183W]

14. glutathione oxidoreductase (No2)
   pmet_r_0481 + 3.0864e-07 prot_P41921 + 3.0864e-07 prot_Q03835 → 2 glutathione + NADP(+)  (cytoplasm)
   Genes: GRX3 [YDR098C] and GLR1 [YPL091W]

15. glutathione oxidoreductase (No3)
   pmet_r_0481 + 3.0864e-07 prot_P41921 + 3.0864e-07 prot_P17695 → 2 glutathione + NADP(+)  (cytoplasm)
   Genes: GRX2 [YDR513W] and GLR1 [YPL091W]

16. glutathione oxidoreductase (No4)
   pmet_r_0481 + 3.0864e-07 prot_P41921 + 3.0864e-07 prot_P32642 → 2 glutathione + NADP(+)  (cytoplasm)
   Genes: GRX4 [YER174C] and GLR1 [YPL091W]

17. glutathione peridoxase (reversible) (arm)
   glutathione disulfide + 2 H2O → pmet_r_0483_REV  (cytoplasm)
   Genes: URE2 [YNL229C] or GPX2 [YBR244W] or GRX1 [YCL035C] or GRX2 [YDR513W] or HYR1 [YIR037W] or GPX1 [YKL026C]

18. glutathione peridoxase (reversible) (No1)
   4.1459e-07 prot_P23202 + pmet_r_0483_REV → 2 glutathione + hydrogen peroxide  (cytoplasm)
   Genes: URE2 [YNL229C]

19. glutathione peridoxase (reversible) (No2)
   2.9026e-07 prot_P38143 + pmet_r_0483_REV → 2 glutathione + hydrogen peroxide  (cytoplasm)
   Genes: GPX2 [YBR244W]

20. glutathione peridoxase (reversible) (No3)
   2.9026e-07 prot_P25373 + pmet_r_0483_REV → 2 glutathione + hydrogen peroxide  (cytoplasm)
   Genes: GRX1 [YCL035C]

21. glutathione peridoxase (reversible) (No4)
   2.9026e-07 prot_P17695 + pmet_r_0483_REV → 2 glutathione + hydrogen peroxide  (cytoplasm)
   Genes: GRX2 [YDR513W]

22. glutathione peridoxase (reversible) (No5)
   2.9026e-07 prot_P40581 + pmet_r_0483_REV → 2 glutathione + hydrogen peroxide  (cytoplasm)
   Genes: HYR1 [YIR037W]

23. glutathione peridoxase (reversible) (No6)
   2.9026e-07 prot_P36014 + pmet_r_0483_REV → 2 glutathione + hydrogen peroxide  (cytoplasm)
   Genes: GPX1 [YKL026C]

24. glutathione peridoxase (No2)
   pmet_r_0483 + 2.9026e-07 prot_P38143 → glutathione disulfide + 2 H2O  (cytoplasm)
   Genes: GPX2 [YBR244W]

25. glutathione peridoxase (No3)
   2.9026e-07 prot_P25373 + pmet_r_0483 → glutathione disulfide + 2 H2O  (cytoplasm)
   Genes: GRX1 [YCL035C]

26. glutathione peridoxase (No4)
   2.9026e-07 prot_P17695 + pmet_r_0483 → glutathione disulfide + 2 H2O  (cytoplasm)
   Genes: GRX2 [YDR513W]

27. glutathione peridoxase (No5)
   pmet_r_0483 + 2.9026e-07 prot_P40581 → glutathione disulfide + 2 H2O  (cytoplasm)
   Genes: HYR1 [YIR037W]

28. glutathione peridoxase (No6)
   pmet_r_0483 + 2.9026e-07 prot_P36014 → glutathione disulfide + 2 H2O  (cytoplasm)
   Genes: GPX1 [YKL026C]

29. glutathione oxidoreductase (No1)
   glutathione disulfide [mitochondrion] + H+ [mitochondrion] + NADPH [mitochondrion] + 3.0864e-07 prot_P41921 [cytoplasm] + 3.0864e-07 prot_Q02784 [cytoplasm] → 2 glutathione [mitochondrion] + NADP(+) [mitochondrion]
   Genes: GRX5 [YPL059W] and GLR1 [YPL091W]

30. isocitrate dehydrogenase (No1)
   isocitrate [mitochondrion] + NADP(+) [mitochondrion] + 9.9206e-06 prot_P21954 [cytoplasm] → 2-oxoglutarate [mitochondrion] + CO2 [mitochondrion] + NADPH [mitochondrion]
   Genes: IDP1 [YDL066W]

31. isocitrate dehydrogenase (NADP+), peroxisomal (No1)
   isocitrate [peroxisome] + NADP(+) [peroxisome] + 4.7646e-06 prot_P53982 [cytoplasm] → 2-oxoglutarate [peroxisome] + CO2 [peroxisome] + NADPH [peroxisome]
   Genes: IDP3 [YNL009W]

32. ornithine decarboxylase (No1)
   H+ + ornithine + 6.6138e-05 prot_P08432 → CO2 + putrescine  (cytoplasm)
   Genes: SPE1 [YKL184W]

33. spermidine synthase (No1)
   putrescine + S-adenosylmethioninamine + 0.0001462 prot_Q12074 → 5'-S-methyl-5'-thioadenosine + H+ + spermidine  (cytoplasm)
   Genes: SPE3 [YPR069C]

34. spermine synthase (No1)
   S-adenosylmethioninamine + spermidine + 8.6806e-06 prot_Q12455 → 5'-S-methyl-5'-thioadenosine + H+ + spermine  (cytoplasm)
   Genes: SPE4 [YLR146C]

35. ribonucleotide reductase (arm)
   ADP + TRX1 → pmet_r_0974  (cytoplasm)
   Genes: RNR1 [YER070W] or RNR4 [YGR180C] or RNR3 [YIL066C] or RNR2 [YJL026W]

36. ribonucleotide reductase (No1)
   pmet_r_0974 + 0.00095785 prot_P21524 → dADP + H2O + TRX1 disulphide  (cytoplasm)
   Genes: RNR1 [YER070W]

37. ribonucleotide reductase (No2)
   pmet_r_0974 + 0.00095785 prot_P49723 → dADP + H2O + TRX1 disulphide  (cytoplasm)
   Genes: RNR4 [YGR180C]

38. ribonucleotide reductase (No3)
   pmet_r_0974 + 0.00095785 prot_P21672 → dADP + H2O + TRX1 disulphide  (cytoplasm)
   Genes: RNR3 [YIL066C]

39. ribonucleotide reductase (No4)
   pmet_r_0974 + 0.00095785 prot_P09938 → dADP + H2O + TRX1 disulphide  (cytoplasm)
   Genes: RNR2 [YJL026W]

40. ribonucleotide reductase (arm)
   ADP + TRX1 → pmet_r_0975  (nucleus)
   Genes: RNR1 [YER070W] or RNR4 [YGR180C] or RNR3 [YIL066C] or RNR2 [YJL026W]

41. ribonucleotide reductase (No1)
   0.00095785 prot_P21524 [cytoplasm] + pmet_r_0975 [nucleus] → dADP [nucleus] + H2O [nucleus] + TRX1 disulphide [nucleus]
   Genes: RNR1 [YER070W]

42. ribonucleotide reductase (No2)
   0.00095785 prot_P49723 [cytoplasm] + pmet_r_0975 [nucleus] → dADP [nucleus] + H2O [nucleus] + TRX1 disulphide [nucleus]
   Genes: RNR4 [YGR180C]

43. ribonucleotide reductase (No3)
   0.00095785 prot_P21672 [cytoplasm] + pmet_r_0975 [nucleus] → dADP [nucleus] + H2O [nucleus] + TRX1 disulphide [nucleus]
   Genes: RNR3 [YIL066C]

44. ribonucleotide reductase (No4)
   0.00095785 prot_P09938 [cytoplasm] + pmet_r_0975 [nucleus] → dADP [nucleus] + H2O [nucleus] + TRX1 disulphide [nucleus]
   Genes: RNR2 [YJL026W]

45. ribonucleotide reductase (arm)
   CDP + TRX1 → pmet_r_0976  (cytoplasm)
   Genes: RNR1 [YER070W] or RNR4 [YGR180C] or RNR3 [YIL066C] or RNR2 [YJL026W]

46. ribonucleotide reductase (No1)
   0.00095785 prot_P21524 + pmet_r_0976 → dCDP + H2O + TRX1 disulphide  (cytoplasm)
   Genes: RNR1 [YER070W]

47. ribonucleotide reductase (No2)
   0.00095785 prot_P49723 + pmet_r_0976 → dCDP + H2O + TRX1 disulphide  (cytoplasm)
   Genes: RNR4 [YGR180C]

48. ribonucleotide reductase (No3)
   0.00095785 prot_P21672 + pmet_r_0976 → dCDP + H2O + TRX1 disulphide  (cytoplasm)
   Genes: RNR3 [YIL066C]

49. ribonucleotide reductase (No4)
   0.00095785 prot_P09938 + pmet_r_0976 → dCDP + H2O + TRX1 disulphide  (cytoplasm)
   Genes: RNR2 [YJL026W]

50. ribonucleotide reductase (arm)
   CDP + TRX1 → pmet_r_0977  (nucleus)
   Genes: RNR1 [YER070W] or RNR4 [YGR180C] or RNR3 [YIL066C] or RNR2 [YJL026W]

51. ribonucleotide reductase (No1)
   0.00095785 prot_P21524 [cytoplasm] + pmet_r_0977 [nucleus] → dCDP [nucleus] + H2O [nucleus] + TRX1 disulphide [nucleus]
   Genes: RNR1 [YER070W]

52. ribonucleotide reductase (No2)
   0.00095785 prot_P49723 [cytoplasm] + pmet_r_0977 [nucleus] → dCDP [nucleus] + H2O [nucleus] + TRX1 disulphide [nucleus]
   Genes: RNR4 [YGR180C]

53. ribonucleotide reductase (No3)
   0.00095785 prot_P21672 [cytoplasm] + pmet_r_0977 [nucleus] → dCDP [nucleus] + H2O [nucleus] + TRX1 disulphide [nucleus]
   Genes: RNR3 [YIL066C]

54. ribonucleotide reductase (No4)
   0.00095785 prot_P09938 [cytoplasm] + pmet_r_0977 [nucleus] → dCDP [nucleus] + H2O [nucleus] + TRX1 disulphide [nucleus]
   Genes: RNR2 [YJL026W]

55. ribonucleotide reductase (arm)
   GDP + TRX1 → pmet_r_0978  (cytoplasm)
   Genes: RNR1 [YER070W] or RNR4 [YGR180C] or RNR3 [YIL066C] or RNR2 [YJL026W]

56. ribonucleotide reductase (No1)
   0.00095785 prot_P21524 + pmet_r_0978 → dGDP + H2O + TRX1 disulphide  (cytoplasm)
   Genes: RNR1 [YER070W]

57. ribonucleotide reductase (No2)
   0.00095785 prot_P49723 + pmet_r_0978 → dGDP + H2O + TRX1 disulphide  (cytoplasm)
   Genes: RNR4 [YGR180C]

58. ribonucleotide reductase (No3)
   0.00095785 prot_P21672 + pmet_r_0978 → dGDP + H2O + TRX1 disulphide  (cytoplasm)
   Genes: RNR3 [YIL066C]

59. ribonucleotide reductase (No4)
   0.00095785 prot_P09938 + pmet_r_0978 → dGDP + H2O + TRX1 disulphide  (cytoplasm)
   Genes: RNR2 [YJL026W]

60. ribonucleotide reductase (arm)
   GDP + TRX1 → pmet_r_0979  (nucleus)
   Genes: RNR1 [YER070W] or RNR4 [YGR180C] or RNR3 [YIL066C] or RNR2 [YJL026W]

61. ribonucleotide reductase (No1)
   0.00095785 prot_P21524 [cytoplasm] + pmet_r_0979 [nucleus] → dGDP [nucleus] + H2O [nucleus] + TRX1 disulphide [nucleus]
   Genes: RNR1 [YER070W]

62. ribonucleotide reductase (No2)
   0.00095785 prot_P49723 [cytoplasm] + pmet_r_0979 [nucleus] → dGDP [nucleus] + H2O [nucleus] + TRX1 disulphide [nucleus]
   Genes: RNR4 [YGR180C]

63. ribonucleotide reductase (No3)
   0.00095785 prot_P21672 [cytoplasm] + pmet_r_0979 [nucleus] → dGDP [nucleus] + H2O [nucleus] + TRX1 disulphide [nucleus]
   Genes: RNR3 [YIL066C]

64. ribonucleotide reductase (No4)
   0.00095785 prot_P09938 [cytoplasm] + pmet_r_0979 [nucleus] → dGDP [nucleus] + H2O [nucleus] + TRX1 disulphide [nucleus]
   Genes: RNR2 [YJL026W]

65. thioredoxin reductase (NADPH) (arm)
   H+ + NADPH + TRX1 disulphide → pmet_r_1039  (mitochondrion)
   Genes: (TRX3 [YCR083W] and TRR2 [YHR106W]) or (TRX3 [YCR083W] and GLR1 [YPL091W])

66. thioredoxin reductase (NADPH) (No1)
   8.3417e-06 prot_P25372 [cytoplasm] + pmet_r_1039 [mitochondrion] + 8.3417e-06 prot_P38816 [cytoplasm] → NADP(+) [mitochondrion] + TRX1 [mitochondrion]
   Genes: TRX3 [YCR083W] and TRR2 [YHR106W]

67. thioredoxin reductase (NADPH) (No2)
   3.0864e-07 prot_P41921 [cytoplasm] + 3.0864e-07 prot_P25372 [cytoplasm] + pmet_r_1039 [mitochondrion] → NADP(+) [mitochondrion] + TRX1 [mitochondrion]
   Genes: TRX3 [YCR083W] and GLR1 [YPL091W]

Genes: ECM38, GSH1, ZWF1, GRX1, GLR1, GRX3, GRX2, GRX4, GRX5, URE2, GPX2, HYR1, GPX1, GSH2, IDP2, IDP3, SPE1, GND2, GND1, RNR1, RNR4, RNR3, RNR2, SPE3, SPE4, TRX3, TRR2, IDP1